# Lysine degradation - Magnetospirillum sp. ME-1
KEGG pathway magn00310
Organism: Magnetospirillum sp. ME-1 (Prokaryotes > Bacteria > Alphaproteobacteria > Magnetospirillum)
Genes are placed on KEGG's reference pathway by orthology. The organism may not use every step.
Class: Metabolism > Amino acid metabolism

## Reactions
- 5-Oxopentanoate <=> Glutarate. 5-Oxopentanoate + NAD+ + H2O <=> Glutarate + NADH + H+ (R02401, EC 1.2.1.20). Catalysed by succinate-semialdehyde dehydrogenase / glutarate-semialdehyde dehydrogenase: gabD (WV31_17475).
- Glutarate => Glutaryl-CoA. Glutarate + Succinyl-CoA <=> Glutaryl-CoA + Succinate (R13035, EC 2.8.3.-). Catalysed by glutaryl-CoA transferase: WV31_06215, WV31_20735.
- Glutaryl-CoA => Crotonoyl-CoA. Glutaryl-CoA + Electron-transferring flavoprotein <=> Crotonoyl-CoA + Reduced electron-transferring flavoprotein + CO2 (R02488, EC 1.3.8.6). Catalysed by glutaryl-CoA dehydrogenase: WV31_05125.
- Crotonoyl-CoA => (S)-3-Hydroxybutanoyl-CoA. (S)-3-Hydroxybutanoyl-CoA <=> Crotonoyl-CoA + H2O (R03026, EC 4.2.1.17). Catalysed by enoyl-CoA hydratase: WV31_02905, WV31_06275.
- Acetoacetyl-CoA => Acetyl-CoA. 2 Acetyl-CoA <=> CoA + Acetoacetyl-CoA (R00238, EC 2.3.1.9). Catalysed by acetyl-CoA C-acetyltransferase: WV31_01210, WV31_16405.
- L-2-Aminoadipate 6-semialdehyde <=> L-2-Aminoadipate (R13037). Catalysed by L-aminoadipate-semialdehyde dehydrogenase: WV31_06705.
- [Dihydrolipoyllysine-residue succinyltransferase] S-glutaryldihydrolipoyllysine => Glutaryl-CoA. Glutaryl-CoA + Enzyme N6-(dihydrolipoyl)lysine <=> CoA + [Dihydrolipoyllysine-residue succinyltransferase] S-glutaryldihydrolipoyllysine (R02571, EC 2.3.1.61). Catalysed by 2-oxoglutarate dehydrogenase E2 component (dihydrolipoamide succinyltransferase): WV31_15050.
- Enzyme N6-(dihydrolipoyl)lysine => Enzyme N6-(lipoyl)lysine. Enzyme N6-(dihydrolipoyl)lysine + NAD+ <=> Enzyme N6-(lipoyl)lysine + NADH + H+ (R07618, EC 1.8.1.4). Catalysed by dihydrolipoyl dehydrogenase: WV31_06625, WV31_15045.
- L-Lysine <=> (3S)-3,6-Diaminohexanoate (R00461, EC 5.4.3.2). Catalysed by lysine 2,3-aminomutase: WV31_17310.
- 4-Trimethylammoniobutanal => 4-Trimethylammoniobutanoate. 4-Trimethylammoniobutanal + NAD+ + H2O <=> 4-Trimethylammoniobutanoate + NADH + H+ (R03283, EC 1.2.1.3). Catalysed by aldehyde dehydrogenase (NAD+): WV31_06295.
